One subsystem of AGORA2 Lactobacillus paracasei subsp paracasei 8700 2, a genome-scale metabolic model of Lactobacillus paracasei subsp paracasei 8700 2, version 2.01: 167 reactions and 191 genes (part 1 of 2).
Reactions are grouped by the subsystem they have in other AGORA2 strains.

- 4-Aminobenzoate [extracellular] + H+ [extracellular] → 4-Aminobenzoate [cytoplasm] + H+ [cytoplasm]. 4-aminobenzoic acid transport via proton symport, no gene assigned.
- 4-Aminobutanoate [extracellular] + H+ [extracellular] ⇌ 4-Aminobutanoate [cytoplasm] + H+ [cytoplasm]. Transport of 4-Aminobutyrate  via Proton Symport, Reversible, no gene assigned. MetaNetX MNXR94994.
- Acetaldehyde [extracellular] ⇌ Acetaldehyde [cytoplasm]. Acetaldehyde Reversible Transport, no gene assigned. MetaNetX MNXR95212.
- Acetate [extracellular] ⇌ Acetate [cytoplasm]. acetate transporter, no gene assigned.
- Adenosylcobalamin [extracellular] + ATP [cytoplasm] + H2O [cytoplasm] → Adenosylcobalamin [cytoplasm] + ADP [cytoplasm] + H+ [cytoplasm] + phosphate [cytoplasm]. Adenosylcobalamin transport via ABC system, encoded by 537973.8.2288_58.peg. MetaNetX MNXR79875.
- L-alanyl-L-aspartate [extracellular] + ATP [cytoplasm] + H2O [cytoplasm] → ADP [cytoplasm] + L-alanyl-L-aspartate [cytoplasm] + H+ [cytoplasm] + phosphate [cytoplasm]. L-alanyl-L-aspartate transport via ABC system, encoded by 537973.8.peg.1326 or 537973.8.peg.1637 or (537973.8.peg.1760 and 537973.8.peg.1761 and 537973.8.peg.1763 and 537973.8.peg.1765) or (537973.8.peg.2071 and 537973.8.peg.2072 and 537973.8.peg.2073 and 537973.8.peg.2075) or 537973.8.peg.2353 or 537973.8.peg.286 or (537973.8.peg.527 and 537973.8.peg.528 and 537973.8.peg.530 and 537973.8.peg.531). MetaNetX MNXR66728.
- L-alanyl-L-glutamine [extracellular] + ATP [cytoplasm] + H2O [cytoplasm] → ADP [cytoplasm] + L-alanyl-L-glutamine [cytoplasm] + H+ [cytoplasm] + phosphate [cytoplasm]. L-alanyl-L-glutamine transport via ABC system, encoded by 537973.8.peg.1326 or 537973.8.peg.1637 or (537973.8.peg.1760 and 537973.8.peg.1761 and 537973.8.peg.1763 and 537973.8.peg.1765) or (537973.8.peg.2071 and 537973.8.peg.2072 and 537973.8.peg.2073 and 537973.8.peg.2075) or 537973.8.peg.2353 or 537973.8.peg.286 or (537973.8.peg.527 and 537973.8.peg.528 and 537973.8.peg.530 and 537973.8.peg.531). MetaNetX MNXR66733.
- L-alanyl-L-glutamate [extracellular] + ATP [cytoplasm] + H2O [cytoplasm] → ADP [cytoplasm] + L-alanyl-L-glutamate [cytoplasm] + H+ [cytoplasm] + phosphate [cytoplasm]. L-alanyl-L-glutamate transport via ABC system, encoded by 537973.8.peg.1326 or 537973.8.peg.1637 or (537973.8.peg.1760 and 537973.8.peg.1761 and 537973.8.peg.1763 and 537973.8.peg.1765) or (537973.8.peg.2071 and 537973.8.peg.2072 and 537973.8.peg.2073 and 537973.8.peg.2075) or 537973.8.peg.2353 or 537973.8.peg.286 or (537973.8.peg.527 and 537973.8.peg.528 and 537973.8.peg.530 and 537973.8.peg.531). MetaNetX MNXR27782.
- L-alanylglycine [extracellular] + ATP [cytoplasm] + H2O [cytoplasm] → ADP [cytoplasm] + L-alanylglycine [cytoplasm] + H+ [cytoplasm] + phosphate [cytoplasm]. L-alanylglycine transport via ABC system, encoded by 537973.8.peg.1326 or 537973.8.peg.1637 or (537973.8.peg.1760 and 537973.8.peg.1761 and 537973.8.peg.1763 and 537973.8.peg.1765) or (537973.8.peg.2071 and 537973.8.peg.2072 and 537973.8.peg.2073 and 537973.8.peg.2075) or 537973.8.peg.2353 or 537973.8.peg.286 or (537973.8.peg.527 and 537973.8.peg.528 and 537973.8.peg.530 and 537973.8.peg.531). MetaNetX MNXR66734.
- L-alanyl-L-histidine [extracellular] + ATP [cytoplasm] + H2O [cytoplasm] → ADP [cytoplasm] + L-alanyl-L-histidine [cytoplasm] + H+ [cytoplasm] + phosphate [cytoplasm]. L-alanyl-L-histidine transport via ABC system, encoded by 537973.8.peg.1326 or 537973.8.peg.1637 or (537973.8.peg.1760 and 537973.8.peg.1761 and 537973.8.peg.1763 and 537973.8.peg.1765) or (537973.8.peg.2071 and 537973.8.peg.2072 and 537973.8.peg.2073 and 537973.8.peg.2075) or 537973.8.peg.2353 or 537973.8.peg.286 or (537973.8.peg.527 and 537973.8.peg.528 and 537973.8.peg.530 and 537973.8.peg.531). MetaNetX MNXR66735.
- L-alanyl-L-leucine [extracellular] + ATP [cytoplasm] + H2O [cytoplasm] → ADP [cytoplasm] + L-alanyl-L-leucine [cytoplasm] + H+ [cytoplasm] + phosphate [cytoplasm]. L-alanyl-L-leucine transport via ABC system, encoded by 537973.8.peg.1326 or 537973.8.peg.1637 or (537973.8.peg.1760 and 537973.8.peg.1761 and 537973.8.peg.1763 and 537973.8.peg.1765) or (537973.8.peg.2071 and 537973.8.peg.2072 and 537973.8.peg.2073 and 537973.8.peg.2075) or 537973.8.peg.2353 or 537973.8.peg.286 or (537973.8.peg.527 and 537973.8.peg.528 and 537973.8.peg.530 and 537973.8.peg.531). MetaNetX MNXR66736.
- L-alanine [extracellular] ⇌ L-alanine [cytoplasm]. Transport of Alanine via Pat4, encoded by 537973.8.449.peg.
- L-alanyl-L-threonine [extracellular] + ATP [cytoplasm] + H2O [cytoplasm] → ADP [cytoplasm] + L-alanyl-L-threonine [cytoplasm] + H+ [cytoplasm] + phosphate [cytoplasm]. L-alanyl-L-threonine transport via ABC system, encoded by 537973.8.peg.1326 or 537973.8.peg.1637 or (537973.8.peg.1760 and 537973.8.peg.1761 and 537973.8.peg.1763 and 537973.8.peg.1765) or (537973.8.peg.2071 and 537973.8.peg.2072 and 537973.8.peg.2073 and 537973.8.peg.2075) or 537973.8.peg.2353 or 537973.8.peg.286 or (537973.8.peg.527 and 537973.8.peg.528 and 537973.8.peg.530 and 537973.8.peg.531). MetaNetX MNXR79909.
- Arbutin [extracellular] + Phosphoenolpyruvate [cytoplasm] → Arbutin 6-phosphate [cytoplasm] + Pyruvate [cytoplasm]. arbutin transport via PEP:Pyr PTS, encoded by (537973.8.peg.1523 and 537973.8.peg.790) or (537973.8.peg.1523 and 537973.8.peg.790) or (537973.8.peg.1523 and 537973.8.peg.790) or (537973.8.peg.2189 and 537973.8.peg.790) or (537973.8.peg.2189 and 537973.8.peg.790) or (537973.8.peg.2189 and 537973.8.peg.790) or (537973.8.peg.388 and 537973.8.peg.790) or (537973.8.peg.388 and 537973.8.peg.790) or (537973.8.peg.388 and 537973.8.peg.790). MetaNetX MNXR27756.
- L-arabinose [extracellular] + ATP [cytoplasm] + H2O [cytoplasm] → ADP [cytoplasm] + L-arabinose [cytoplasm] + H+ [cytoplasm] + phosphate [cytoplasm]. L-arabinose transport via ABC system (EC 3.6.3.17), encoded by 537973.8.peg.880 or 537973.8.peg.892. MetaNetX MNXR774.
- L-arginine [extracellular] + ATP [cytoplasm] + H2O [cytoplasm] → ADP [cytoplasm] + L-arginine [cytoplasm] + H+ [cytoplasm] + phosphate [cytoplasm]. L-arginine transport via ABC system (EC 3.6.3.21), encoded by 537973.8.1650_30.peg or 537973.8.1676_30.peg or 537973.8.169_30.peg. MetaNetX MNXR785.
- Arsenobetaine [extracellular] + ATP [cytoplasm] + H2O [cytoplasm] → ADP [cytoplasm] + Arsenobetaine [cytoplasm] + H+ [cytoplasm] + phosphate [cytoplasm]. arsenobetaine transport in via ABC system, encoded by 537973.8.peg.2150 and 537973.8.peg.2151 and 537973.8.peg.2152. MetaNetX MNXR79898.
- L-asparagine [extracellular] + H+ [extracellular] ⇌ L-asparagine [cytoplasm] + H+ [cytoplasm]. L-asparagine reversible transport via proton symport, no gene assigned. MetaNetX MNXR849.
- arsenite [extracellular] ⇌ arsenite [cytoplasm]. arsenite transport via diffusion, encoded by 537973.8.peg.1634. MetaNetX MNXR854.
- arsenate [extracellular] ⇌ arsenate [cytoplasm]. Arsenate transport via permease, encoded by 537973.8.peg.1634. MetaNetX MNXR66725.
- L-aspartate [extracellular] + H+ [extracellular] ⇌ L-aspartate [cytoplasm] + H+ [cytoplasm]. L-aspartate reversible transport via proton symport, no gene assigned. MetaNetX MNXR873.
- ATP [cytoplasm] + Biotin [extracellular] + H2O [cytoplasm] → ADP [cytoplasm] + Biotin [cytoplasm] + H+ [cytoplasm] + phosphate [cytoplasm]. Biotin transport via ABC system, encoded by 537973.8.914_16.peg. MetaNetX MNXR27598.
- ATP [cytoplasm] + butanesulfonate [extracellular] + H2O [cytoplasm] → ADP [cytoplasm] + butanesulfonate [cytoplasm] + H+ [cytoplasm] + phosphate [cytoplasm]. butanesulfonate transport via ABC system, encoded by 537973.8.peg.1937 and 537973.8.peg.1938. MetaNetX MNXR55116.
- ATP [cytoplasm] + calcium(2+) [extracellular] + H2O [cytoplasm] → ADP [cytoplasm] + calcium(2+) [cytoplasm] + H+ [cytoplasm] + phosphate [cytoplasm]. calcium transport via ABC system (EC 3.6.3, 3.6.3.8), no gene assigned. MetaNetX MNXR1035.
- ATP [cytoplasm] + Cadmium [cytoplasm] + H2O [cytoplasm] → ADP [cytoplasm] + Cadmium [extracellular] + H+ [cytoplasm] + phosphate [cytoplasm]. cadmium transport out via ABC system (EC 3.6.3.3, 3.6.3.46), encoded by 537973.8.peg.1257 or 537973.8.peg.1639 or 537973.8.peg.2759 or 537973.8.peg.775. MetaNetX MNXR19981.
- Cadmium [cytoplasm] + H+ [extracellular] + potassium [extracellular] ⇌ Cadmium [extracellular] + H+ [cytoplasm] + potassium [cytoplasm]. cadmium transport out via antiport, reversible, encoded by 537973.8.peg.1092. MetaNetX MNXR79902.
- potassium [extracellular] ⇌ potassium [cytoplasm]. potassium transport via uniport reversible (facilitated diffusion), no gene assigned. MetaNetX MNXR3189.
- H+ [extracellular] + potassium [extracellular] + Zinc [cytoplasm] ⇌ H+ [cytoplasm] + potassium [cytoplasm] + Zinc [extracellular]. Zinc transport out via antiport, encoded by 537973.8.peg.1092. MetaNetX MNXR27629.
- ATP [cytoplasm] + H2O [cytoplasm] + Zinc [extracellular] → ADP [cytoplasm] + H+ [cytoplasm] + phosphate [cytoplasm] + Zinc [cytoplasm]. zinc transport via ABC system (EC 3.6.3.5), encoded by (537973.8.peg.1391 and 537973.8.peg.1392 and 537973.8.peg.1915) or (537973.8.peg.1391 and 537973.8.peg.1392 and 537973.8.peg.1920). MetaNetX MNXR5385.
- cellobiose [extracellular] + Phosphoenolpyruvate [cytoplasm] → 6-Phospho-beta-D-glucosyl-(1,4)-D-glucose [cytoplasm] + Pyruvate [cytoplasm]. cellobiose transport via PEPPyr PTS, encoded by (537973.8.peg.1472 and 537973.8.peg.1473) or 537973.8.peg.1478 or (537973.8.peg.1656 and 537973.8.peg.1658 and 537973.8.peg.1659) or (537973.8.peg.2083 and 537973.8.peg.2087) or 537973.8.peg.2250 or (537973.8.peg.2347 and 537973.8.peg.2349) or (537973.8.peg.2499 and 537973.8.peg.2500 and 537973.8.peg.2502) or 537973.8.peg.404 or (537973.8.peg.808 and 537973.8.peg.809 and 537973.8.peg.810). MetaNetX MNXR66727.
- ATP [cytoplasm] + L-cysteinylglycine [extracellular] + H2O [cytoplasm] → ADP [cytoplasm] + L-cysteinylglycine [cytoplasm] + H+ [cytoplasm] + phosphate [cytoplasm]. L-cysteinylglycine transport via ABC system, encoded by 537973.8.peg.1326 or 537973.8.peg.1637 or (537973.8.peg.1760 and 537973.8.peg.1761 and 537973.8.peg.1763 and 537973.8.peg.1765) or (537973.8.peg.2071 and 537973.8.peg.2072 and 537973.8.peg.2073 and 537973.8.peg.2075) or 537973.8.peg.2353 or 537973.8.peg.286 or (537973.8.peg.527 and 537973.8.peg.528 and 537973.8.peg.530 and 537973.8.peg.531). MetaNetX MNXR1130.
- ATP [cytoplasm] + Choline [extracellular] + H2O [cytoplasm] → ADP [cytoplasm] + Choline [cytoplasm] + H+ [cytoplasm] + phosphate [cytoplasm]. choline transport via ABC system, encoded by 537973.8.peg.1202 and 537973.8.peg.1203 and 537973.8.peg.1204 and 537973.8.peg.1205. MetaNetX MNXR1145.
- ATP [cytoplasm] + Choline sulfate [extracellular] + H2O [cytoplasm] → ADP [cytoplasm] + Choline sulfate [cytoplasm] + H+ [cytoplasm] + phosphate [cytoplasm]. Choline ABC transport, encoded by 537973.8.peg.1202 and 537973.8.peg.1203 and 537973.8.peg.1204 and 537973.8.peg.1205. MetaNetX MNXR1157.
- CO2 [extracellular] ⇌ CO2 [cytoplasm]. CO2 Transporter via Diffusion, no gene assigned. MetaNetX MNXR96810.
- Co2+ [cytoplasm] ⇌ Co2+ [extracellular]. cobalt transport in/out via permease (no H+), encoded by 537973.8.peg.1178 or 537973.8.peg.2670 or 537973.8.peg.605. MetaNetX MNXR82021.
- ATP [cytoplasm] + L-Carnitine [extracellular] + H2O [cytoplasm] → ADP [cytoplasm] + L-Carnitine [cytoplasm] + H+ [cytoplasm] + phosphate [cytoplasm]. L-carnitine transport via ABC system, encoded by 537973.8.peg.1202 and 537973.8.peg.1203 and 537973.8.peg.1204 and 537973.8.peg.1205. MetaNetX MNXR93923.
- ATP [cytoplasm] + crotonobetaine [extracellular] + H2O [cytoplasm] → ADP [cytoplasm] + crotonobetaine [cytoplasm] + H+ [cytoplasm] + phosphate [cytoplasm]. Crotono-betaine ABC transport, encoded by 537973.8.peg.2150 and 537973.8.peg.2151 and 537973.8.peg.2152. MetaNetX MNXR1315.
- L-cysteine [extracellular] + H+ [extracellular] ⇌ L-cysteine [cytoplasm] + H+ [cytoplasm]. L-cysteine reversible transport via proton symport, no gene assigned.
- D-alanine [extracellular] + H+ [extracellular] ⇌ D-alanine [cytoplasm] + H+ [cytoplasm]. D-Alanine Transport via Proton Symport, encoded by 537973.8.peg.449 or 537973.8.peg.449. MetaNetX MNXR97135.
- 2-Dehydro-3-deoxy-D-gluconate [extracellular] + H+ [extracellular] ⇌ 2-Dehydro-3-deoxy-D-gluconate [cytoplasm] + H+ [cytoplasm]. 2-dehydro-3-deoxy-D-gluconate transport via proton symport, reversible, encoded by 537973.8.peg.1538. MetaNetX MNXR1483.
- ATP [cytoplasm] + Dextrin [extracellular] + H2O [cytoplasm] → ADP [cytoplasm] + Dextrin [cytoplasm] + H+ [cytoplasm] + phosphate [cytoplasm]. Dextrin uptake via ABC transporter, no gene assigned.
- ATP [cytoplasm] + Gemcitabine [extracellular] + H2O [cytoplasm] → ADP [cytoplasm] + Gemcitabine [cytoplasm] + H+ [cytoplasm] + phosphate [cytoplasm]. Gemcitabine (2,2-difluorodeoxycytidine) Purine nucleoside ABC transporter, no gene assigned.
- 2,2-Difluorodeoxyuridine [cytoplasm] → 2,2-Difluorodeoxyuridine [extracellular]. 2,2-Difluorodeoxyuridine export, no gene assigned.
- ATP [cytoplasm] + 2-deoxy-D-ribose [extracellular] + H2O [cytoplasm] → ADP [cytoplasm] + 2-deoxy-D-ribose [cytoplasm] + H+ [cytoplasm] + phosphate [cytoplasm]. Deoxyribose transport via ABC system, encoded by 537973.8.peg.2368 and 537973.8.peg.2369 and 537973.8.peg.2370 and 537973.8.peg.2371. MetaNetX MNXR53371.
- H+ [extracellular] + D-serine [extracellular] ⇌ H+ [cytoplasm] + D-serine [cytoplasm]. d_Serine transport via proton symport, encoded by 537973.8.peg.449. MetaNetX MNXR1803.
- H+ [extracellular] + D-lactate [extracellular] ⇌ H+ [cytoplasm] + D-lactate [cytoplasm]. D-Lactate Transport via Proton Symport, no gene assigned. MetaNetX MNXR97838.
- H+ [cytoplasm] + D-lactate [extracellular] + L-malate [cytoplasm] + Sodium [extracellular] ⇌ H+ [extracellular] + D-lactate [cytoplasm] + L-malate [extracellular] + Sodium [cytoplasm]. Na+ lactate / malate H+ antiporter, encoded by 537973.8.peg.1702. MetaNetX MNXR27595.
- 2 H+ [extracellular] + L-lactate [cytoplasm] + L-malate [extracellular] + Sodium [cytoplasm] ⇌ 2 H+ [cytoplasm] + L-lactate [extracellular] + L-malate [cytoplasm] + Sodium [extracellular]. malate-H+/na1[c]-lactate antiporter, encoded by 537973.8.peg.1702. MetaNetX MNXR27803.
- L-lactate [extracellular] ⇌ L-lactate [cytoplasm]. L-lactate reversible transport reversible, no gene assigned.
- H+ [extracellular] + L-lactate [extracellular] → H+ [cytoplasm] + L-lactate [cytoplasm]. L-lactate reversible transport in via proton symport irreversible, no gene assigned.
- L-malate [extracellular] + Sodium [extracellular] ⇌ L-malate [cytoplasm] + Sodium [cytoplasm]. na1[c]/malate symporter, encoded by 537973.8.peg.1702. MetaNetX MNXR27594.
- ATP [cytoplasm] + ethanesulfonate [extracellular] + H2O [cytoplasm] → ADP [cytoplasm] + ethanesulfonate [cytoplasm] + H+ [cytoplasm] + phosphate [cytoplasm]. ethanesulfonate transport via ABC system, encoded by 537973.8.peg.1937 and 537973.8.peg.1938. MetaNetX MNXR68817.
- Ethanol [extracellular] + H+ [extracellular] ⇌ Ethanol [cytoplasm] + H+ [cytoplasm]. ethanol reversible transport via proton symport, no gene assigned.
- ATP [cytoplasm] + Fe2+ [extracellular] + H2O [cytoplasm] → ADP [cytoplasm] + Fe2+ [cytoplasm] + H+ [cytoplasm] + phosphate [cytoplasm]. iron (II) transport via ABC system, encoded by 537973.8.peg.849. MetaNetX MNXR2211.
- ATP [cytoplasm] + Fe3+ [extracellular] + H2O [cytoplasm] → ADP [cytoplasm] + Fe3+ [cytoplasm] + H+ [cytoplasm] + phosphate [cytoplasm]. iron (III) transport via ABC system (EC 3.6.3.30), no gene assigned. MetaNetX MNXR2227.
- Formate [extracellular] ⇌ Formate [cytoplasm]. formate transport via diffusion, no gene assigned.
- D-Fructose [extracellular] + Phosphoenolpyruvate [cytoplasm] → D-Fructose 1-phosphate [cytoplasm] + Pyruvate [cytoplasm]. D-fructose transport via PEP:Pyr PTS, encoded by (537973.8.peg.1215 and 537973.8.peg.1216 and 537973.8.peg.790) or (537973.8.peg.1571 and 537973.8.peg.1573 and 537973.8.peg.790) or (537973.8.peg.1571 and 537973.8.peg.790) or (537973.8.peg.165 and 537973.8.peg.790) or (537973.8.peg.165 and 537973.8.peg.790) or (537973.8.peg.165 and 537973.8.peg.790). MetaNetX MNXR82881.
- galactitol [extracellular] + Phosphoenolpyruvate [cytoplasm] → Galactitol 1-phosphate [cytoplasm] + Pyruvate [cytoplasm]. Galactitol transport via PEP:Pyr PTS, encoded by (537973.8.peg.1468 and 537973.8.peg.1469 and 537973.8.peg.790) or (537973.8.peg.1482 and 537973.8.peg.1484 and 537973.8.peg.790) or (537973.8.peg.1530 and 537973.8.peg.1531 and 537973.8.peg.1532 and 537973.8.peg.790) or (537973.8.peg.2340 and 537973.8.peg.2341 and 537973.8.peg.2342 and 537973.8.peg.790). MetaNetX MNXR2532.
- ATP [cytoplasm] + gamma-butyrobetaine [extracellular] + H2O [cytoplasm] → ADP [cytoplasm] + gamma-butyrobetaine [cytoplasm] + H+ [cytoplasm] + phosphate [cytoplasm]. gbbtn[c] ABC transport, encoded by 537973.8.peg.2150 and 537973.8.peg.2151 and 537973.8.peg.2152. MetaNetX MNXR93926.
- D-gluconate [extracellular] + H+ [extracellular] ⇌ D-gluconate [cytoplasm] + H+ [cytoplasm]. D-gluconate transport via proton symport, reversible, encoded by 537973.8.peg.1389. MetaNetX MNXR2667.
- ATP [cytoplasm] + D-glucose [extracellular] + H2O [cytoplasm] → ADP [cytoplasm] + D-glucose [cytoplasm] + H+ [cytoplasm] + phosphate [cytoplasm]. D-glucose transport via ABC system (EC 3.6.3.17), encoded by 537973.8.peg.880 or 537973.8.peg.892. MetaNetX MNXR93922.
- D-glucose [extracellular] + Phosphoenolpyruvate [cytoplasm] → D-Glucose 6-phosphate [cytoplasm] + Pyruvate [cytoplasm]. D-glucose transport via PEP:Pyr PTS, encoded by 537973.8.peg.1514. MetaNetX MNXR93928.
- L-glutamate [extracellular] + H+ [extracellular] ⇌ L-glutamate [cytoplasm] + H+ [cytoplasm]. L-glutamate transport via proton symport, reversible, no gene assigned. MetaNetX MNXR31615.
- ATP [cytoplasm] + Glycyl-L-asparagine [extracellular] + H2O [cytoplasm] → ADP [cytoplasm] + Glycyl-L-asparagine [cytoplasm] + H+ [cytoplasm] + phosphate [cytoplasm]. Glycyl-L-asparagine transport via ABC system, encoded by 537973.8.peg.1326 or 537973.8.peg.1637 or (537973.8.peg.1760 and 537973.8.peg.1761 and 537973.8.peg.1763 and 537973.8.peg.1765) or (537973.8.peg.2071 and 537973.8.peg.2072 and 537973.8.peg.2073 and 537973.8.peg.2075) or 537973.8.peg.2353 or 537973.8.peg.286 or (537973.8.peg.527 and 537973.8.peg.528 and 537973.8.peg.530 and 537973.8.peg.531). MetaNetX MNXR66738.
- ATP [cytoplasm] + Glycyl-L-aspartate [extracellular] + H2O [cytoplasm] → ADP [cytoplasm] + Glycyl-L-aspartate [cytoplasm] + H+ [cytoplasm] + phosphate [cytoplasm]. Glycyl-L-aspartate transport via ABC system, encoded by 537973.8.peg.1326 or 537973.8.peg.1637 or (537973.8.peg.1760 and 537973.8.peg.1761 and 537973.8.peg.1763 and 537973.8.peg.1765) or (537973.8.peg.2071 and 537973.8.peg.2072 and 537973.8.peg.2073 and 537973.8.peg.2075) or 537973.8.peg.2353 or 537973.8.peg.286 or (537973.8.peg.527 and 537973.8.peg.528 and 537973.8.peg.530 and 537973.8.peg.531). MetaNetX MNXR66732.
- ATP [cytoplasm] + glycine betaine [extracellular] + H2O [cytoplasm] → ADP [cytoplasm] + glycine betaine [cytoplasm] + H+ [cytoplasm] + phosphate [cytoplasm]. Glycine betaine transport via ABC system, encoded by 537973.8.peg.1437 or (537973.8.peg.2150 and 537973.8.peg.2151 and 537973.8.peg.2152) or (537973.8.peg.2376 and 537973.8.peg.2377) or 537973.8.peg.2761 or 537973.8.peg.2859. MetaNetX MNXR2744.
- ATP [cytoplasm] + Glycerol 3-phosphate [extracellular] + H2O [cytoplasm] → ADP [cytoplasm] + Glycerol 3-phosphate [cytoplasm] + H+ [cytoplasm] + phosphate [cytoplasm]. sn-Glycerol 3-phosphate transport via ABC system (EC 3.6.3.20), encoded by (537973.8.peg.1604 and 537973.8.peg.1605 and 537973.8.peg.1606 and 537973.8.peg.1607) or 537973.8.peg.1679 or 537973.8.peg.2326 or 537973.8.peg.889. MetaNetX MNXR2750.
- ATP [cytoplasm] + Gly-Cys [extracellular] + H2O [cytoplasm] → ADP [cytoplasm] + Gly-Cys [cytoplasm] + H+ [cytoplasm] + phosphate [cytoplasm]. Gly-Cys ABC transporter, encoded by 537973.8.peg.1326 or 537973.8.peg.1637 or (537973.8.peg.1760 and 537973.8.peg.1761 and 537973.8.peg.1763 and 537973.8.peg.1765) or (537973.8.peg.2071 and 537973.8.peg.2072 and 537973.8.peg.2073 and 537973.8.peg.2075) or 537973.8.peg.2353 or 537973.8.peg.286 or (537973.8.peg.527 and 537973.8.peg.528 and 537973.8.peg.530 and 537973.8.peg.531). MetaNetX MNXR29608.
- Glycerol [cytoplasm] ⇌ Glycerol [extracellular]. Glycerol Transport via Channel, encoded by 537973.8.peg.2596 or 537973.8.peg.2729. MetaNetX MNXR100343.
- ATP [cytoplasm] + Glycyl-L-glutamine [extracellular] + H2O [cytoplasm] → ADP [cytoplasm] + Glycyl-L-glutamine [cytoplasm] + H+ [cytoplasm] + phosphate [cytoplasm]. Glycyl-L-glutamine transport via ABC system, encoded by 537973.8.peg.1326 or 537973.8.peg.1637 or (537973.8.peg.1760 and 537973.8.peg.1761 and 537973.8.peg.1763 and 537973.8.peg.1765) or (537973.8.peg.2071 and 537973.8.peg.2072 and 537973.8.peg.2073 and 537973.8.peg.2075) or 537973.8.peg.2353 or 537973.8.peg.286 or (537973.8.peg.527 and 537973.8.peg.528 and 537973.8.peg.530 and 537973.8.peg.531). MetaNetX MNXR66739.
- ATP [cytoplasm] + Glycyl-L-glutamate [extracellular] + H2O [cytoplasm] → ADP [cytoplasm] + Glycyl-L-glutamate [cytoplasm] + H+ [cytoplasm] + phosphate [cytoplasm]. Glycyl-L-glutamate transport via ABC system, encoded by 537973.8.peg.1326 or 537973.8.peg.1637 or (537973.8.peg.1760 and 537973.8.peg.1761 and 537973.8.peg.1763 and 537973.8.peg.1765) or (537973.8.peg.2071 and 537973.8.peg.2072 and 537973.8.peg.2073 and 537973.8.peg.2075) or 537973.8.peg.2353 or 537973.8.peg.286 or (537973.8.peg.527 and 537973.8.peg.528 and 537973.8.peg.530 and 537973.8.peg.531). MetaNetX MNXR66729.
- Glycylleucine [extracellular] + H+ [extracellular] → Glycylleucine [cytoplasm] + H+ [cytoplasm]. Transport of Glycylleucine by the Apical Pept1 Amino Acid Transporters, encoded by 537973.8.peg.1326 or 537973.8.peg.1637 or (537973.8.peg.1760 and 537973.8.peg.1761 and 537973.8.peg.1763 and 537973.8.peg.1765) or (537973.8.peg.2071 and 537973.8.peg.2072 and 537973.8.peg.2073 and 537973.8.peg.2075) or 537973.8.peg.2353 or 537973.8.peg.286 or (537973.8.peg.527 and 537973.8.peg.528 and 537973.8.peg.530 and 537973.8.peg.531). MetaNetX MNXR100350.
- ATP [cytoplasm] + Glycyl-L-methionine [extracellular] + H2O [cytoplasm] → ADP [cytoplasm] + Glycyl-L-methionine [cytoplasm] + H+ [cytoplasm] + phosphate [cytoplasm]. Glycyl-L-methionine transport via ABC system, encoded by 537973.8.peg.1326 or 537973.8.peg.1637 or (537973.8.peg.1760 and 537973.8.peg.1761 and 537973.8.peg.1763 and 537973.8.peg.1765) or (537973.8.peg.2071 and 537973.8.peg.2072 and 537973.8.peg.2073 and 537973.8.peg.2075) or 537973.8.peg.2353 or 537973.8.peg.286 or (537973.8.peg.527 and 537973.8.peg.528 and 537973.8.peg.530 and 537973.8.peg.531). MetaNetX MNXR66730.
- ATP [cytoplasm] + Glycylphenylalanine [extracellular] + H2O [cytoplasm] → ADP [cytoplasm] + Glycylphenylalanine [cytoplasm] + H+ [cytoplasm] + phosphate [cytoplasm]. Glycyl-L-phenylalanine transport via ABC system, encoded by 537973.8.peg.1326 or 537973.8.peg.1637 or (537973.8.peg.1760 and 537973.8.peg.1761 and 537973.8.peg.1763 and 537973.8.peg.1765) or (537973.8.peg.2071 and 537973.8.peg.2072 and 537973.8.peg.2073 and 537973.8.peg.2075) or 537973.8.peg.2353 or 537973.8.peg.286 or (537973.8.peg.527 and 537973.8.peg.528 and 537973.8.peg.530 and 537973.8.peg.531). MetaNetX MNXR29610.

Subsystem: Transport, extracellular